One subsystem of Path2Models BMID000000142036, a genome-scale metabolic model of Danio rerio: 27 reactions and 52 genes.
The model assigns no subsystems; reactions are grouped by the KEGG pathway of their KEGG reaction, so a group may be only a fragment of its pathway. Arrows are two-way because the pipeline did not curate directions.

- H(+) + 6-O-phosphono-D-glucono-1,5-lactone + NADPH ⇌ NADP(+) + beta-D-glucose 6-phosphate(2-) in the intracellular. D-glucose-6-phosphate:NADP+ 1-oxidoreductase (EC 1.1.1.49), encoded by g6pd or h6pd.
- CO(2) + D-ribulose 5-phosphate(2-) + NADPH ⇌ 6-phosphonatooxy-D-gluconate + NADP(+) in the intracellular. 6-phospho-D-gluconate:NADP+ 2-oxidoreductase (decarboxylating) (EC 1.1.1.-, 1.1.1.44), encoded by pgd.
- CO(2) + 2-oxoglutarate + NADPH ⇌ NADP(+) + isocitrate(3-) in the intracellular. Isocitrate:NADP+ oxidoreductase (decarboxylating) (EC 1.1.1.42), encoded by idh1 or idh2 or idh3a or idh3b or idh3g.
- H(+) + glutathione disulfide(2-) + NADPH ⇌ NADP(+) + 2 glutathione in the intracellular. glutathione:NADP+ oxidoreductase (EC 1.6.4.2, 1.8.1.7), encoded by gsr.
- hydrogen peroxide + 2 glutathione ⇌ glutathione disulfide(2-) + 2 H2O in the intracellular. glutathione:hydrogen-peroxide oxidoreductase (EC 1.11.1.9), encoded by gpx1a or gpx8 or gpx7 or gpx3.
- lipid + glutathione disulfide(2-) + 2 H2O ⇌ alkyl hydroperoxide + 2 glutathione in the intracellular. glutathione:lipid-hydroperoxide oxidoreductase (EC 1.11.1.12), encoded by gpx4a or gpx4b.
- H2O + trypanothione disulfide(1+) + a primary alcohol ⇌ trypanothione(1+) + alkyl hydroperoxide in the intracellular. trypanothione:hydroperoxide oxidoreductase (EC 1.11.1.15), encoded by rrm2 or rrm2 or rrm1.
- H2O + 2'-deoxyribonucleoside diphosphate + trypanothione disulfide(1+) ⇌ trypanothione(1+) + ribonucleoside diphosphate in the intracellular. 2'-deoxyribonucleoside-diphosphate:trypanothione-disulfide 2'-oxidoreductase (EC 1.17.4.1), encoded by rrm2 or rrm2 or rrm1.
- H(+) + trypanothione disulfide(1+) + NADPH ⇌ trypanothione(1+) + NADP(+) in the intracellular. trypanathione:NADP+ oxidoreductase (EC 1.8.1.12), encoded by rrm2 or rrm2 or rrm1.
- H2O + 2'-deoxyribonucleoside diphosphate + Tryparedoxin disulfide ⇌ ribonucleoside diphosphate + Tryparedoxin in the intracellular. 2'-deoxyribonucleoside-diphosphate:tryparedoxin-disulfide 2'-oxidoreductase (EC 1.17.4.1), encoded by rrm2 or rrm2 or rrm1.
- [protein]-disulfide + 2 glutathione ⇌ [protein]-dithiol + glutathione disulfide(2-) in the intracellular. glutathione:protein-disulfide oxidoreductase (EC 1.8.4.2), encoded by txndc12.
- 2 glutathione + Insulin ⇌ Reduced insulin + glutathione disulfide(2-) in the intracellular. glutathione:insulin oxidoreductase (EC 1.8.4.2), encoded by txndc12.
- H(+) + glutathione + ADP + phosphate ⇌ glycine + ATP + L-gamma-glutamyl-L-cysteinate(1-) in the intracellular. gamma-L-glutamyl-L-cysteine:glycine ligase (ADP-forming) (EC 6.3.2.3), encoded by gss.
- H(+) + L-gamma-glutamyl-L-cysteinate(1-) + ADP + phosphate ⇌ ATP + L-cysteine zwitterion + L-glutamate in the intracellular. L-glutamate:L-cysteine gamma-ligase (ADP-forming) (EC 6.3.2.2), encoded by gclc or gclm.
- H2O + L-cysteinylglycine ⇌ glycine + L-cysteine zwitterion in the intracellular. L-cysteinylglycine dipeptidase (EC 3.4.11.1, 3.4.11.2, 3.4.11.23, 3.4.13.-, 3.4.13.18, 3.4.13.3), encoded by anpepb.1 or anpepb.1 or anpepa or zgc:152830.
- L-cysteine zwitterion + 5-oxo-L-prolinate ⇌ L-gamma-glutamyl-L-cysteinate(1-) in the intracellular. (5-L-Glutamyl)-L-amino-acid 5-glutamyltransferase (cyclizing) (EC 2.3.2.4), encoded by ggctb.
- H2O + R-S-Cysteinylglycine ⇌ S-alkyl-L-cysteine + glycine in the intracellular. R04951 (EC 3.4.11.1, 3.4.11.2, 3.4.11.23, 3.4.13.-), encoded by anpepb.1 or anpepb.1 or anpepa or zgc:152830.
- H2O + R-S-Glutathione ⇌ H(+) + R-S-Cysteinylglycine + L-glutamate in the intracellular. (5-Glutamyl)-peptide:amino-acid 5-glutamyltransferase (EC 2.3.2.2), encoded by ggt6 or ggt5b or ggt1l2.2 or ggt1b.
- H2O + glutathione ⇌ L-cysteinylglycine + L-glutamate in the intracellular. glutathione gamma-glutamylaminopeptidase (EC 2.3.2.2, 3.4.11.4, 3.4.19.13), encoded by ggt6 or ggt5b or ggt1l2.2 or ggt1b.
- H(+) + an L-amino acid + glutathione ⇌ 5-L-glutamyl amino acid + L-cysteinylglycine in the intracellular. glutathione:L-amino-acid 5-glutamyltransferase (EC 2.3.2.2), encoded by ggt6 or ggt5b or ggt1l2.2 or ggt1b.
- H(+) + an L-amino acid + 5-oxo-L-prolinate ⇌ 5-L-glutamyl amino acid in the intracellular. (5-L-Glutamyl)-L-amino-acid 5-glutamyltransferase (cyclizing) (EC 2.3.2.4), encoded by ggctb.
- 2 H2O + ATP + 5-oxo-L-prolinate ⇌ H(+) + ADP + L-glutamate + phosphate in the intracellular. 5-oxo-L-proline amidohydrolase (ATP-hydrolysing) (EC 3.5.2.9), encoded by oplah.
- hexyl group + R-S-Glutathione ⇌ glutathione + RX in the intracellular. RX:glutathione R-transferase (EC 2.5.1.18), encoded by gsta.2 or gstm.1 or gstt1b or gsta.1 or mgst3a or mgst1.2 or gstk1 or gsto1 or mgst1.1 or gsto2 or gstp1.1 or gstt1a or gstr or mgst3b or gstm.3 or gstm.2 or mgst2 or gstp1.2 or gsta3.
- H(+) + 5'-S-methyl-5'-thioadenosine + spermine(4+) ⇌ spermidine(3+) + S-adenosylmethioninaminium in the intracellular. S-adenosylmethioninamine:spermidine 3-aminopropyltransferase (EC 2.5.1.16, 2.5.1.22), encoded by sms or srm.
- H(+) + spermidine(3+) + 5'-S-methyl-5'-thioadenosine ⇌ putrescine + S-adenosylmethioninaminium in the intracellular. S-adenosylmethioninamine:putrescine 3-aminopropyltransferase (EC 2.5.1.16), encoded by srm.
- H(+) + 5'-S-methyl-5'-thioadenosine + aminopropylcadaverine ⇌ S-adenosylmethioninaminium + cadaverine in the intracellular. S-adenosylmethioninamine:cadaverine 3-aminopropyltransferase (EC 2.5.1.16), encoded by srm.
- H(+) + L-ornithinium(1+) ⇌ putrescine + CO(2) in the intracellular. L-ornithine carboxy-lyase (putrescine-forming) (EC 4.1.1.17), encoded by odc1.

Genes: pgd, g6pd, h6pd, srm, sms, odc1, anpepb.1, anpepa, zgc:152830, ggt6, ggt5b, ggt1l2.2, ggt1b, gpx1a, gpx8, gpx7, gpx3, gpx4a, gpx4b, txndc12, idh1, idh2, idh3a, idh3b, idh3g, gss, gclc, gclm, oplah, ggctb, gsta.2, gstm.1, gstt1b, gsta.1, mgst3a, mgst1.2, gstk1, gsto1, mgst1.1, gsto2, gstp1.1, gstt1a, gstr, mgst3b, gstm.3, gstm.2, mgst2, gstp1.2, gsta3, gsr, rrm2, rrm1

Subsystem: Glutathione metabolism